Model Exported from COBRA Toolbox (hongzhonglu/yeast_GEM_multi_omics_analysis): Transport [p, m]
Organism: Saccharomyces cerevisiae S288C
5 reactions.

reaction | equation | compartment | EC | gene rule | PMID
propionyl-CoA transport, mitochondrial | propionyl-CoA (s_4252) <-> propionyl-CoA (s_1382) | cytoplasm | - | - | -
butyryl-CoA transport, mitochondrial | butanoyl-CoA (s_2884) <-> butanoyl-CoA (s_4215) | cytoplasm | - | - | -
hexanoyl-CoA transport, mitochondrial | hexanoyl-CoA (s_2885) <-> hexanoyl-CoA (s_4211) | cytoplasm | - | - | -
octanoyl-CoA transport, mitochondrial | octanoyl-CoA (s_1258) <-> octanoyl-CoA (s_4213) | cytoplasm | - | - | -
decanoyl-CoA transport, mitochondrial | decanoyl-CoA (s_0605) <-> decanoyl-CoA (s_4219) | cytoplasm | - | - | -